Cardiolipin Biosynthesis CL(14:0/14:1(9Z)/14:1(9Z)/20:4(5Z,8Z,11Z,14Z)) (SMP0096309, PW097332)

Organism: Drosophila melanogaster
Category: Metabolic

Description
Cardiolipin (CL) is an important component of the inner mitochondrial membrane where it constitutes about 20% of the total lipid composition. It is essential for the optimal function of numerous enzymes that are involved in mitochondrial energy metabolism (Wikipedia). Cardiolipin biosynthesis occurs mainly in the mitochondria, but there also exists an alternative synthesis route for CDP-diacylglycerol that takes place in the endoplasmic reticulum. This second route may supplement this pathway. All membrane-localized enzymes are coloured dark green in the image. First, dihydroxyacetone phosphate (or glycerone phosphate) from glycolysis is used by the cytosolic enzyme glycerol-3-phosphate dehydrogenase [NAD(+)] to synthesize sn-glycerol 3-phosphate. Second, the mitochondrial outer membrane enzyme glycerol-3-phosphate acyltransferase esterifies an acyl-group to the sn-1 position of sn-glycerol 3-phosphate to form 1-acyl-sn-glycerol 3-phosphate (lysophosphatidic acid or LPA). Third, the enzyme 1-acyl-sn-glycerol-3-phosphate acyltransferase converts LPA into phosphatidic acid (PA or 1,2-diacyl-sn-glycerol 3-phosphate) by esterifying an acyl-group to the sn-2 position of the glycerol backbone. PA is then transferred to the inner mitochondrial membrane to continue cardiolipin synthesis. Fourth, magnesium-dependent phosphatidate cytidylyltransferase catalyzes the conversion of PA into CDP-diacylglycerol. Fifth, CDP-diacylglycerol--glycerol-3-phosphate 3-phosphatidyltransferase synthesizes phosphatidylglycerophosphate (PGP). Sixth, phosphatidylglycerophosphatase and protein-tyrosine phosphatase dephosphorylates PGP to form phosphatidylglycerol (PG). Last, cardiolipin synthase catalyzes the synthesis of cardiolipin by transferring a phosphatidyl group from a second CDP-diacylglycerol to PG. It requires a divalent metal cation cofactor.

Proteins
Phosphatidate cytidylyltransferase (CdsA-RA, B6IDT4); BcDNA.GH07066 (mino, Q9Y137); 1-acyl-sn-glycerol-3-phosphate acyltransferase (Agpat1, Q9VYJ4); Glycerol-3-phosphate dehydrogenase [NAD(+)], cytoplasmic (Gpdh, Q9VML0); CDP-diacylglycerol--glycerol-3-phosphate 3-phosphatidyltransferase (PL D, Q9VE36); Phosphatidylglycerophosphatase and protein-tyrosine phosphatase 1 (PTPMT1, Q9VCI6); Probable cardiolipin synthase (CMP-forming) (CLS, Q9VBN4)

Metabolites
CDP-DG(14:0/14:1(9Z)); CDP-DG(14:1(9Z)/20:4(5Z,8Z,11Z,14Z)); CL(14:0/14:1(9Z)/14:1(9Z)/20:4(5Z,8Z,11Z,14Z)); Coenzyme A; Cytidine monophosphate; Cytidine triphosphate; Dihydroxyacetone phosphate; Glycerol 3-phosphate; Hydrogen Ion; LPA(14:0/0:0); Myristoleoyl-CoA; NAD; NADH; PA(14:0/14:1(9Z)); PG(14:0/14:1(9Z)); PGP(14:0/14:1(9Z)); Phosphate; Pyrophosphate; Tetradecanoyl-CoA; Water

Reactions
1. NADH + Dihydroxyacetone phosphate + Hydrogen Ion => NAD + Glycerol 3-phosphate; catalysed by Glycerol-3-phosphate dehydrogenase [NAD(+)], cytoplasmic (Gpdh)
2. Tetradecanoyl-CoA + Glycerol 3-phosphate => Coenzyme A + LPA(14:0/0:0); catalysed by BcDNA.GH07066 (mino)
3. LPA(14:0/0:0) + Myristoleoyl-CoA => Coenzyme A + PA(14:0/14:1(9Z)); catalysed by 1-acyl-sn-glycerol-3-phosphate acyltransferase (Agpat1)
4. Transport: PA(14:0/14:1(9Z)) [Mitochondrial Outer Membrane] => PA(14:0/14:1(9Z)) [Mitochondrial Inner Membrane]
5. PA(14:0/14:1(9Z)) + Cytidine triphosphate => CDP-DG(14:0/14:1(9Z)) + Pyrophosphate; catalysed by Phosphatidate cytidylyltransferase (CdsA-RA); EC 2.7.7.41
6. CDP-DG(14:0/14:1(9Z)) + Glycerol 3-phosphate => Cytidine monophosphate + PGP(14:0/14:1(9Z)); catalysed by CDP-diacylglycerol--glycerol-3-phosphate 3-phosphatidyltransferase (PL D); EC 2.7.8.5
7. Water + PGP(14:0/14:1(9Z)) => PG(14:0/14:1(9Z)) + Phosphate; catalysed by Phosphatidylglycerophosphatase and protein-tyrosine phosphatase 1 (PTPMT1)
8. CDP-DG(14:1(9Z)/20:4(5Z,8Z,11Z,14Z)) + PG(14:0/14:1(9Z)) => Cytidine monophosphate + CL(14:0/14:1(9Z)/14:1(9Z)/20:4(5Z,8Z,11Z,14Z)); catalysed by Probable cardiolipin synthase (CMP-forming) (CLS)

Linked pathways
Glycolysis via Dihydroxyacetone phosphate